241209_NGAM_coef_update_GAM (AzizBenA/iABA974_SoF1_GEM): Alternate Carbon and Nitrogen source, Amines and Polyamines Metabolism
Organism: an organism or community that the file does not name
21 reactions and 17 genes.
The model file names no subsystems; reactions are grouped by the subsystem or pathway that their identifiers have in BiGG, VMH, KEGG or MetaCyc, so a group may be only a fragment of its pathway.

1. Betaine-aldehyde dehydrogenase (BETALDHy), EC 1.2.1.8
   Betaine aldehyde + H2O + NADP+ → Glycine betaine + 2 H+ + NADPH  (cytosol)
   Genes: AAFOLC_08760 or AAFOLC_17480

2. Glycine betaine demethylase (GBDM)
   Glycine betaine + H2O + O2 → N,N-Dimethylglycine + Formaldehyde + Hydrogen peroxide  (cytosol)
   Genes: AAFOLC_11345

3. Dimethylglycine dehydrogenase (DMGDH2)
   N,N-Dimethylglycine + H2O + NAD+ ⇌ Formaldehyde + H+ + NADH + Sarcosine  (cytosol)

4. Sarcosine oxidase  tetrahydrofolate dependent (SARCOX2)
   O2 + Sarcosine + 5,6,7,8-Tetrahydrofolate → Glycine + Hydrogen peroxide + 5,10-Methylenetetrahydrofolate  (cytosol)
   Genes: AAFOLC_08460 and AAFOLC_08470

5. CHOLINE-SULFATASE-RXN (CHOLSH), EC 3.1.6.6
   Choline sulfate + H2O → Choline + H+ + Sulfate  (cytosol)

6. Carnitine 3 dehydrogenase (CRNDH)
   L-Carnitine + NAD+ → 3 dehydrocarnitine + H+ + NADH  (cytosol)
   Genes: AAFOLC_15560

7. 3 oxoacid CoA transferase  Succinyl CoA dehydrocarnitine (OCOAT4)
   3 dehydrocarnitine + Succinyl-CoA → 3 dehydrocarnitine coenzyme A + Succinate  (cytosol)
   Genes: AAFOLC_03745 and AAFOLC_03750

8. Glycine betaine CoA C acetyltransferase (GLYBACT1r)
   CoA + 3 dehydrocarnitine coenzyme A ⇌ Acetyl-CoA + Glycine betaine coenzyme A  (cytosol)
   Genes: AAFOLC_07790 or AAFOLC_13685 or AAFOLC_20240

9. Glycine betaine CoA thioesterase (GLYBCOAT)
   Glycine betaine coenzyme A + H2O → CoA + Glycine betaine + H+  (cytosol)

10. Putrescine Transaminase  pyruvate (PTRCTA2)
   Putrescine + Pyruvate → 4-Aminobutanal + L-Alanine  (cytosol)
   Genes: AAFOLC_09890

11. Gamma glutamyl delta amino valeric acid hydrolase (GG15DAPAH)
   Gamma glutamyl gamma delta Aminovalerate acid + H2O → 5-Aminopentanoate + L-Glutamate  (cytosol)
   Genes: AAFOLC_10250

12. Gamma glutamyl cadaverine synthase (GG15DAPS)
   1,5-Diaminopentane + ATP + L-Glutamate → ADP + Gamma glutamyl cadaverine synthase + H+ + Phosphate  (cytosol)
   Genes: AAFOLC_00445 or AAFOLC_06360

13. Gamma glutamyl cadaverine oxidase (GG15DAPO)
   Gamma glutamyl cadaverine synthase + H2O + O2 → Gamma glutamyl delta Aminopentanal + Hydrogen peroxide + Ammonium  (cytosol)
   Genes: AAFOLC_00440

14. Gamma glutamyl delta aminovalerate dehydrogenase (GG15DAPDxr)
   Gamma glutamyl delta Aminopentanal + H2O + NAD+ ⇌ Gamma glutamyl gamma delta Aminovalerate acid + 2 H+ + NADH  (cytosol)
   Genes: AAFOLC_09880

15. Gamma glutamyl diaminopropane synthase (GGDAPS)
   1 3 Diaminopropane + ATP + L-Glutamate → ADP + Gamma glutamyl diaminopropane + H+ + Phosphate  (cytosol)
   Genes: AAFOLC_00445 or AAFOLC_06360

16. Gamma glutamyl diaminopropane oxidase (GGDAPO)
   Gamma glutamyl diaminopropane + H2O + O2 → Gamma glutamyl beta Aminopropion aldehyde + Hydrogen peroxide + Ammonium  (cytosol)

17. Gamma glutamyl beta aminopropionate dehydrogenase (GGDAPDxr)
   Gamma glutamyl beta Aminopropion aldehyde + H2O + NAD+ ⇌ Gamma glutamyl gamma beta Aminopropionate + 2 H+ + NADH  (cytosol)
   Genes: AAFOLC_09880

18. Gamma glutamyl beta aminopropionic acid hydrolase (GGDAPAH)
   Gamma glutamyl gamma beta Aminopropionate + H2O → Beta-Alanine + L-Glutamate  (cytosol)
   Genes: AAFOLC_10250

19. Gamma glutamyl spermidine synthase (GGSPMDS)
   ATP + L-Glutamate + Spermidine → ADP + Gamma glutamyl spermidine + H+ + Phosphate  (cytosol)
   Genes: AAFOLC_00445

20. Gamma glutamyl spermidine oxidase (GGSPMDO)
   Gamma glutamyl spermidine + H2O + O2 → 1 3 Diaminopropane + Gamma-glutamyl-gamma-butyraldehyde + Hydrogen peroxide  (cytosol)
   Genes: AAFOLC_00440

21. Gamma glutamyl gamma aminobutyric acid dehydrogenase (GGGABADxr)
   Gamma-glutamyl-gamma-butyraldehyde + H2O + NAD+ ⇌ Gamma-glutamyl-gamma aminobutyric acid + 2 H+ + NADH  (cytosol)
   Genes: AAFOLC_09880